Lysine biosynthesis in Bifidobacterium animalis subsp. lactis (strain DSM 10140 / JCM 10602 / LMG 18314)
Subsystem of Path2Models BMID000000141294, a genome-scale metabolic model of Bifidobacterium animalis subsp. lactis (strain DSM 10140 / JCM 10602 / LMG 18314). It holds 14 reactions and 14 genes.
The model assigns no subsystems; reactions are grouped by the KEGG pathway of their KEGG reaction, so a group may be only a fragment of its pathway. Arrows are two-way because the pipeline did not curate directions.

1. ATP:L-aspartate 4-phosphotransferase, EC 2.7.2.4
   ATP + L-aspartate(1-) <-> 4-phosphonato-L-aspartic acid(2-) + ADP  (intracellular)
   Genes: BALAT_RS01060 or BALAT_RS01065

2. L-Aspartate-4-semialdehyde:NADP+ oxidoreductase (phosphorylating), EC 1.2.1.11
   H(+) + 4-phosphonato-L-aspartic acid(2-) + NADPH <-> L-aspartate 4-semialdehyde + NADP(+) + phosphate  (intracellular)
   Genes: BALAT_RS01070

3. L-Homoserine:NAD+ oxidoreductase, EC 1.1.1.3
   H(+) + NADH(2-) + L-aspartate 4-semialdehyde <-> L-homoserine zwitterion + NAD(+)  (intracellular)
   Genes: BALAT_RS07005

4. L-homoserine:NADP+ oxidoreductase, EC 1.1.1.3
   H(+) + L-aspartate 4-semialdehyde + NADPH <-> L-homoserine zwitterion + NADP(+)  (intracellular)
   Genes: BALAT_RS07005

5. 2,3,4,5-Tetrahydrodipicolinate:NADP+ oxidoreductase, EC 1.3.1.26
   H(+) + NADPH + (S)-2,3-dihydrodipicolinate <-> (S)-2,3,4,5-tetrahydrodipicolinate(2-) + NADP(+)  (intracellular)
   Genes: BALAT_RS05555 or dapB

6. 2,3,4,5-Tetrahydrodipicolinate:NAD+ oxidoreductase, EC 1.3.1.26
   H(+) + NADH(2-) + (S)-2,3-dihydrodipicolinate <-> (S)-2,3,4,5-tetrahydrodipicolinate(2-) + NAD(+)  (intracellular)
   Genes: BALAT_RS05555 or dapB

7. Succinyl-CoA:2,3,4,5-tetrahydropyridine-2,6-dicarboxylate N-succinyltransferase, EC 2.3.1.117
   H2O + (S)-2,3,4,5-tetrahydrodipicolinate(2-) + succinyl-CoA(5-) <-> CoA + L-2-succinylamino-6-oxoheptanedioate(3-)  (intracellular)
   Genes: dapD

8. L-aspartate-4-semialdehyde hydro-lyase [adding pyruvate and cyclizing; (2S,4S)-4-hydroxy-2,3,4,5-tetrahydrodipicolinate-forming], EC 4.3.3.-, 4.3.3.7
   pyruvate + L-aspartate 4-semialdehyde <-> H(+) + H2O + (4S)-4-hydroxy-2,3,4,5-tetrahydro-(2S)-dipicolinate  (intracellular)
   Genes: dapA

9. UDP-N-acetylmuramoyl-L-alanyl-D-glutamyl-meso-2,6-diaminoheptanedioate:D-alanyl-D-alanine ligase(ADP-forming), EC 6.3.2.10, 6.3.2.15
   H(+) + UDP-N-acetylmuramoyl-L-alanyl-D-glutamyl-6-carboxy-L-lysyl-D-alanyl-D-alanine + ADP + phosphate <-> UDP-N-acetylmuramoyl-L-alanyl-D-gamma-glutamyl-meso-2,6-diaminoheptanedioate(4-) + ATP + D-alanyl-D-alanine  (intracellular)
   Genes: BALAT_RS05960

10. UDP-N-acetylmuramoyl-L-alanyl-D-glutamate:(L)-meso-2,6-diaminoheptanedioate gamma-ligase (ADP-forming), EC 6.3.2.13
   H(+) + UDP-N-acetylmuramoyl-L-alanyl-D-gamma-glutamyl-meso-2,6-diaminoheptanedioate(4-) + ADP + phosphate <-> ATP + meso-2,6-diaminopimelic acid dizwitterion + UDP-N-acetylmuramoyl-L-alanyl-D-glutamate(4-)  (intracellular)
   Genes: BALAT_RS05780

11. LL-2,6-Diaminoheptanedioate 2-epimerase, EC 5.1.1.7
   (2S,6S)-2,6-diaminopimelic acid dizwitterion <-> meso-2,6-diaminopimelic acid dizwitterion  (intracellular)
   Genes: dapF

12. meso-2,6-diaminoheptanedioate carboxy-lyase (L-lysine-forming), EC 4.1.1.20
   H(+) + meso-2,6-diaminopimelic acid dizwitterion <-> CO(2) + L-lysinium(1+)  (intracellular)
   Genes: BALAT_RS07010

13. N-Succinyl-LL-2,6-diaminoheptanedioate amidohydrolase, EC 3.5.1.18
   succinate(2-) + (2S,6S)-2,6-diaminopimelic acid dizwitterion <-> N-(3-carboxylatopropionyl)-LL-2,6-diaminopimelate(2-) + H2O  (intracellular)
   Genes: dapE

14. 2-Hydroxybutane-1,2,4-tricarboxylate hydro-lyase, EC 4.2.1.114, 4.2.1.36, 4.2.1.79
   H2O + but-1-ene-1,2,4-tricarboxylate <-> (2R)-homocitrate  (intracellular)
   Genes: acnA

Genes: BALAT_RS01060, BALAT_RS01065, BALAT_RS01070, BALAT_RS07005, BALAT_RS05960, dapA, BALAT_RS05555, dapB, dapD, dapE, dapF, BALAT_RS07010, BALAT_RS05780, acnA